A KEGG organism pathway
Organism: Sodalis ligni (Prokaryotes > Bacteria > Enterobacteria > Sodalis) (part 2 of 2)
The steps and any description are KEGG's general ones. This genome's genes are matched to them by orthology.

[Reaction sequence 15 (genes listed for only part of it)]
(5) Cobalt-factor III => Cobalt-precorrin 4. S-Adenosyl-L-methionine + Cobalt-factor III + Reduced acceptor <=> S-Adenosyl-L-homocysteine + Cobalt-precorrin 4 + Acceptor (R11580, EC 2.1.1.272). Catalysed by precorrin-3B C17-methyltransferase / cobalt-factor III methyltransferase: GTU79_14845.
(6) Cobalt-precorrin 4 => Cobalt-precorrin 5A. Cobalt-precorrin 4 + S-Adenosyl-L-methionine <=> Cobalt-precorrin 5A + S-Adenosyl-L-homocysteine (R05810, EC 2.1.1.271). Catalysed by precorrin-4/cobalt-precorrin-4 C11-methyltransferase: GTU79_14855.
(7) Cobalt-precorrin 5A => Cobalt-precorrin 5B. Cobalt-precorrin 5A + H2O <=> Cobalt-precorrin 5B + Acetaldehyde (R07772, EC 3.7.1.12). Catalysed by cobalt-precorrin 5A hydrolase: cbiG (GTU79_14850).
(8) Cobalt-precorrin 5B => Cobalt-precorrin 6. Reaction R07773. No gene is listed for this step.
(9) Cobalt-precorrin 6 => Cobalt-dihydro-precorrin 6. Cobalt-precorrin 6 + NADH + H+ <=> Cobalt-dihydro-precorrin 6 + NAD+ (R05812, EC 1.3.1.106). Catalysed by precorrin-6A/cobalt-precorrin-6A reductase: cobK (GTU79_14840).
(10) Cobalt-dihydro-precorrin 6 => Cobalt-precorrin 7. Cobalt-dihydro-precorrin 6 + S-Adenosyl-L-methionine <=> Cobalt-precorrin 7 + S-Adenosyl-L-homocysteine + CO2 (R07774, EC 2.1.1.196). Catalysed by cobalt-precorrin-6B (C15)-methyltransferase: GTU79_14860.
(11) Cobalt-precorrin 7 => Cobalt-precorrin 8. Cobalt-precorrin 7 + S-Adenosyl-L-methionine <=> Cobalt-precorrin 8 + S-Adenosyl-L-homocysteine (R07775, EC 2.1.1.289). Catalysed by cobalt-precorrin-7 (C5)-methyltransferase: GTU79_14865.
(12) Cobalt-precorrin 8 <=> Cobyrinate (R05814, EC 5.4.99.60). Catalysed by precorrin-8X/cobalt-precorrin-8 methylmutase: GTU79_14875.
(13) Cobyrinate => Cob(II)yrinate a,c diamide. Cobyrinate + 2 L-Glutamine + 2 ATP + 2 H2O <=> Cob(II)yrinate a,c diamide + 2 L-Glutamate + 2 ADP + 2 Orthophosphate (R05815, EC 6.3.5.11). Catalysed by cobyrinic acid a,c-diamide synthase: GTU79_14885.

[Reaction sequence 16 (genes listed for only part of it)]
(1) Cob(II)yrinate a,c diamide => Adenosyl cobyrinate a,c diamide. 2 ATP + 2 Cob(II)yrinate a,c diamide + [Reduced NADPH---hemoprotein reductase] <=> 2 Triphosphate + 2 Adenosyl cobyrinate a,c diamide + [Oxidized NADPH---hemoprotein reductase] (R12184, EC 2.5.1.17). Catalysed by cob(I)alamin adenosyltransferase: cobO (GTU79_15410).
(2) Adenosyl cobyrinate a,c diamide => Adenosyl cobyrinate hexaamide. Reaction R05225. No gene is listed for this step.
(3) Adenosyl cobyrinate hexaamide => Adenosyl cobinamide. ATP + Adenosyl cobyrinate hexaamide + (R)-1-Aminopropan-2-ol <=> ADP + Orthophosphate + Adenosyl cobinamide (R07302, EC 6.3.1.10). Catalysed by adenosylcobinamide-phosphate synthase: GTU79_14880.
(4) Adenosyl cobinamide => Adenosyl cobinamide phosphate. Adenosyl cobinamide + ATP <=> Adenosyl cobinamide phosphate + ADP (R05221, EC 2.7.1.156). Catalysed by adenosylcobinamide kinase / adenosylcobinamide-phosphate guanylyltransferase: cobU (GTU79_14820). Alternatively: Adenosyl cobinamide + GTP <=> Adenosyl cobinamide phosphate + GDP (R06558, EC 2.7.1.156). Catalysed by adenosylcobinamide kinase / adenosylcobinamide-phosphate guanylyltransferase: cobU.
Alternative to steps 3-4: Adenosyl cobyrinate hexaamide => Adenosyl cobinamide phosphate. Adenosyl cobyrinate hexaamide + D-1-Aminopropan-2-ol O-phosphate + ATP <=> Adenosyl cobinamide phosphate + ADP + Orthophosphate (R06529, EC 6.3.1.10). Catalysed by adenosylcobinamide-phosphate synthase: GTU79_14880.
(5) Adenosyl cobinamide phosphate => Adenosine-GDP-cobinamide. Adenosyl cobinamide phosphate + GTP <=> Adenosine-GDP-cobinamide + Diphosphate (R05222, EC 2.7.7.62). Catalysed by adenosylcobinamide kinase / adenosylcobinamide-phosphate guanylyltransferase: cobU.
(6) New starting compound: Dimethylbenzimidazole => N1-(5-Phospho-alpha-D-ribosyl)-5,6-dimethylbenzimidazole. Nicotinate D-ribonucleotide + Dimethylbenzimidazole <=> Nicotinate + N1-(5-Phospho-alpha-D-ribosyl)-5,6-dimethylbenzimidazole + H+ (R04148, EC 2.4.2.21). Catalysed by nicotinate-nucleotide--dimethylbenzimidazole phosphoribosyltransferase: cobT (GTU79_14805).
(7) N1-(5-Phospho-alpha-D-ribosyl)-5,6-dimethylbenzimidazole => alpha-Ribazole. N1-(5-Phospho-alpha-D-ribosyl)-5,6-dimethylbenzimidazole + H2O <=> alpha-Ribazole + Orthophosphate (R04594, EC 3.1.3.73). Catalysed by alpha-ribazole phosphatase: GTU79_14810.
(8) Adenosine-GDP-cobinamide + alpha-Ribazole => Cobamide coenzyme. Cobamide coenzyme + GMP <=> Adenosine-GDP-cobinamide + alpha-Ribazole (R05223, EC 2.7.8.26). Catalysed by adenosylcobinamide-GDP ribazoletransferase: cobS (GTU79_14815).

[Reaction sequence 17 (genes listed for only part of it)]
(1) GTP => 2,5-Diamino-6-(5-phospho-D-ribosylamino)pyrimidin-4(3H)-one. GTP + 4 H2O <=> Formate + 2,5-Diamino-6-(5-phospho-D-ribosylamino)pyrimidin-4(3H)-one + 2 Orthophosphate (R00425, EC 3.5.4.25). Catalysed by GTP cyclohydrolase II: ribA (GTU79_15365).
(2) 2,5-Diamino-6-(5-phospho-D-ribosylamino)pyrimidin-4(3H)-one => 5-Amino-6-(5'-phosphoribosylamino)uracil. 2,5-Diamino-6-(5-phospho-D-ribosylamino)pyrimidin-4(3H)-one + H2O <=> 5-Amino-6-(5'-phosphoribosylamino)uracil + Ammonia (R03459, EC 3.5.4.26). Catalysed by diaminohydroxyphosphoribosylaminopyrimidine deaminase / 5-amino-6-(5-phosphoribosylamino)uracil reductase: ribD (GTU79_06670).
(3) 5-Amino-6-(5'-phosphoribosylamino)uracil => 5-Amino-6-(5'-phospho-D-ribitylamino)uracil. 5-Amino-6-(5'-phospho-D-ribitylamino)uracil + NADP+ <=> 5-Amino-6-(5'-phosphoribosylamino)uracil + NADPH + H+ (R03458, EC 1.1.1.193). Catalysed by diaminohydroxyphosphoribosylaminopyrimidine deaminase / 5-amino-6-(5-phosphoribosylamino)uracil reductase: ribD.
(4) 5-Amino-6-(5'-phospho-D-ribitylamino)uracil => 5-Amino-6-(1-D-ribitylamino)uracil. 5-Amino-6-(5'-phospho-D-ribitylamino)uracil + H2O <=> 5-Amino-6-(1-D-ribitylamino)uracil + Orthophosphate (R07280, EC 3.1.3.104). Catalysed by FMN hydrolase / 5-amino-6-(5-phospho-D-ribitylamino)uracil phosphatase: yigB (GTU79_01720).
(5) New starting compound: D-Ribulose 5-phosphate => L-3,4-Dihydroxybutan-2-one 4-phosphate. D-Ribulose 5-phosphate <=> L-3,4-Dihydroxybutan-2-one 4-phosphate + Formate (R07281, EC 4.1.99.12). Catalysed by 3,4-dihydroxy 2-butanone 4-phosphate synthase: ribB (GTU79_03660).
(6) 5-Amino-6-(1-D-ribitylamino)uracil + L-3,4-Dihydroxybutan-2-one 4-phosphate => 6,7-Dimethyl-8-(D-ribityl)lumazine. 5-Amino-6-(1-D-ribitylamino)uracil + L-3,4-Dihydroxybutan-2-one 4-phosphate <=> 6,7-Dimethyl-8-(D-ribityl)lumazine + 2 H2O + Orthophosphate (R04457, EC 2.5.1.78). Catalysed by 6,7-dimethyl-8-ribityllumazine synthase: ribE (GTU79_06675).
(7) 6,7-Dimethyl-8-(D-ribityl)lumazine => Riboflavin. Reaction R00066. No gene is listed for this step.
(8) Riboflavin => FMN. ATP + Riboflavin <=> ADP + FMN (R00549, EC 2.7.1.26). Catalysed by riboflavin kinase / FMN adenylyltransferase: ribF (GTU79_23400).
(9) FMN => FAD. ATP + FMN <=> Diphosphate + FAD (R00161, EC 2.7.7.2). Catalysed by riboflavin kinase / FMN adenylyltransferase: ribF.

[Reaction sequence 18 (genes listed for only part of it)]
(1) Sulfur-carrier protein => Adenylyl-[sulfur-carrier protein]. Sulfur-carrier protein + ATP <=> Adenylyl-[sulfur-carrier protein] + Diphosphate (R07459, EC 2.7.7.73). Catalysed by sulfur carrier protein ThiS adenylyltransferase: GTU79_28180.
(2) Adenylyl-[sulfur-carrier protein] => Thiocarboxy-[sulfur-carrier protein]. Reaction R07461. No gene is listed for this step.
(3) New starting compound: L-Tyrosine => Iminoglycine. L-Tyrosine + S-Adenosyl-L-methionine + Reduced acceptor <=> Iminoglycine + 4-Cresol + 5'-Deoxyadenosine + L-Methionine + Acceptor (R10246, EC 4.1.99.19). Catalysed by 2-iminoacetate synthase: thiH (GTU79_28195).
(4) 1-Deoxy-D-xylulose 5-phosphate + Iminoglycine + Thiocarboxy-[sulfur-carrier protein] => 2-[(2R,5Z)-2-Carboxy-4-methylthiazol-5(2H)-ylidene]ethyl phosphate. 1-Deoxy-D-xylulose 5-phosphate + Iminoglycine + Thiocarboxy-[sulfur-carrier protein] <=> 2-[(2R,5Z)-2-Carboxy-4-methylthiazol-5(2H)-ylidene]ethyl phosphate + Sulfur-carrier protein + 2 H2O (R10247, EC 2.8.1.10). Catalysed by thiazole synthase: GTU79_28190.
(5) 2-[(2R,5Z)-2-Carboxy-4-methylthiazol-5(2H)-ylidene]ethyl phosphate => 2-(2-Carboxy-4-methylthiazol-5-yl)ethyl phosphate. Reaction R09977. No gene is listed for this step.
(6) New starting compound: Aminoimidazole ribotide => 4-Amino-2-methyl-5-(phosphooxymethyl)pyrimidine. Aminoimidazole ribotide + S-Adenosyl-L-methionine <=> 4-Amino-2-methyl-5-(phosphooxymethyl)pyrimidine + 5'-Deoxyadenosine + L-Methionine + Formate + CO (R03472, EC 4.1.99.17). Catalysed by phosphomethylpyrimidine synthase: thiC (GTU79_28170).
(7) 4-Amino-2-methyl-5-(phosphooxymethyl)pyrimidine => 4-Amino-5-hydroxymethyl-2-methylpyrimidine diphosphate. ATP + 4-Amino-2-methyl-5-(phosphooxymethyl)pyrimidine <=> ADP + 4-Amino-5-hydroxymethyl-2-methylpyrimidine diphosphate (R04509, EC 2.7.4.7). Catalysed by hydroxymethylpyrimidine/phosphomethylpyrimidine kinase: thiD (GTU79_20495).
(8) 4-Amino-5-hydroxymethyl-2-methylpyrimidine diphosphate + 2-(2-Carboxy-4-methylthiazol-5-yl)ethyl phosphate => Thiamin monophosphate. 4-Amino-5-hydroxymethyl-2-methylpyrimidine diphosphate + 2-(2-Carboxy-4-methylthiazol-5-yl)ethyl phosphate <=> Thiamin monophosphate + Diphosphate + CO2 (R10712, EC 2.5.1.3). Catalysed by thiamine-phosphate pyrophosphorylase: thiE (GTU79_28175).
(9) Thiamin monophosphate => Thiamin diphosphate. ATP + Thiamin monophosphate <=> ADP + Thiamin diphosphate (R00617, EC 2.7.4.16). Catalysed by thiamine-monophosphate kinase: thiL (GTU79_06685).

[Reaction sequence 19 (genes listed for only part of it)]
(1) Uroporphyrinogen III => Precorrin 2. Reaction R03194 (cysG, cobA, hemX), as in step 6 of reaction sequence 4.
(2) Precorrin 2 => Precorrin 3A. S-Adenosyl-L-methionine + Precorrin 2 <=> S-Adenosyl-L-homocysteine + Precorrin 3A + H+ (R03948, EC 2.1.1.130). Catalysed by precorrin-2/cobalt-factor-2 C20-methyltransferase: GTU79_14830.
(3) Precorrin 3A => Precorrin 3B. Reaction R05217. No gene is listed for this step.
(4) Precorrin 3B => Precorrin 4. S-Adenosyl-L-methionine + Precorrin 3B <=> S-Adenosyl-L-homocysteine + Precorrin 4 (R05180, EC 2.1.1.131). Catalysed by precorrin-3B C17-methyltransferase / cobalt-factor III methyltransferase: GTU79_14845.
(5) Precorrin 4 => Precorrin 5. S-Adenosyl-L-methionine + Precorrin 4 <=> S-Adenosyl-L-homocysteine + Precorrin 5 (R05181, EC 2.1.1.133). Catalysed by precorrin-4/cobalt-precorrin-4 C11-methyltransferase: GTU79_14855.
(6) Precorrin 5 => Precorrin 6X. Reaction R05219. No gene is listed for this step.
(7) Precorrin 6X => Precorrin 6Y. Precorrin 6Y + NADP+ <=> Precorrin 6X + NADPH + H+ (R05150, EC 1.3.1.54). Catalysed by precorrin-6A/cobalt-precorrin-6A reductase: cobK.
(8) Precorrin 6Y => Precorrin 8X. Reaction R05149. No gene is listed for this step.
(9) Precorrin 8X <=> Hydrogenobyrinate (R05177, EC 5.4.99.61). Catalysed by precorrin-8X/cobalt-precorrin-8 methylmutase: GTU79_14875.
(10) Hydrogenobyrinate => Hydrogenobyrinate a,c diamide. Hydrogenobyrinate + 2 L-Glutamine + 2 ATP + 2 H2O <=> Hydrogenobyrinate a,c diamide + 2 Orthophosphate + 2 L-Glutamate + 2 ADP (R05224, EC 6.3.5.9). Catalysed by cobyrinic acid a,c-diamide synthase: GTU79_14885.
(11) Hydrogenobyrinate a,c diamide => Cob(II)yrinate a,c diamide. Reaction R05227. No gene is listed for this step.

[Reaction sequence 20 (genes listed for only part of it)]
(1) D-Erythrose 4-phosphate <=> 4-Phospho-D-erythronate. Reaction R01825. No gene is listed for this step.
(2) 4-Phospho-D-erythronate <=> 2-Oxo-3-hydroxy-4-phosphobutanoate. 4-Phospho-D-erythronate + NAD+ <=> 2-Oxo-3-hydroxy-4-phosphobutanoate + NADH + H+ (R04210, EC 1.1.1.290). Catalysed by erythronate-4-phosphate dehydrogenase: pdxB (GTU79_19260).
(3) 2-Oxo-3-hydroxy-4-phosphobutanoate <=> O-Phospho-4-hydroxy-L-threonine. O-Phospho-4-hydroxy-L-threonine + 2-Oxoglutarate <=> 2-Oxo-3-hydroxy-4-phosphobutanoate + L-Glutamate (R05085, EC 2.6.1.52). Catalysed by phosphoserine aminotransferase: GTU79_06285, serC (GTU79_08450).
(4) O-Phospho-4-hydroxy-L-threonine => 2-Amino-3-oxo-4-phosphonooxybutyrate. O-Phospho-4-hydroxy-L-threonine + NAD+ <=> 2-Amino-3-oxo-4-phosphonooxybutyrate + NADH + H+ (R05681, EC 1.1.1.262). Catalysed by 4-hydroxythreonine-4-phosphate dehydrogenase: pdxA (GTU79_23320).
(5) 2-Amino-3-oxo-4-phosphonooxybutyrate => 3-Amino-2-oxopropyl phosphate. 2-Amino-3-oxo-4-phosphonooxybutyrate <=> 3-Amino-2-oxopropyl phosphate + CO2 (R07406, EC 1.1.1.262). Catalysed by 4-hydroxythreonine-4-phosphate dehydrogenase: pdxA.
(6) 3-Amino-2-oxopropyl phosphate => Pyridoxine phosphate. 3-Amino-2-oxopropyl phosphate + 1-Deoxy-D-xylulose 5-phosphate <=> Pyridoxine phosphate + Orthophosphate + 2 H2O (R05838, EC 2.6.99.2). Catalysed by pyridoxine 5-phosphate synthase: pdxJ (GTU79_20950).
(7) Pyridoxine phosphate => Pyridoxal phosphate. Pyridoxine phosphate + Oxygen <=> Hydrogen peroxide + Pyridoxal phosphate (R00278, EC 1.4.3.5). Catalysed by pyridoxamine 5'-phosphate oxidase: pdxH (GTU79_14395).

[Reaction sequence 21 (genes listed for only part of it)]
(1) Chorismate <=> Isochorismate (R01717, EC 5.4.4.2). Catalysed by menaquinone-specific isochorismate synthase: menF (GTU79_19015).
(2) Isochorismate => 2-Succinyl-5-enolpyruvyl-6-hydroxy-3-cyclohexene-1-carboxylate. Reaction R08165. No gene is listed for this step.
(3) 2-Succinyl-5-enolpyruvyl-6-hydroxy-3-cyclohexene-1-carboxylate => (1R,6R)-6-Hydroxy-2-succinylcyclohexa-2,4-diene-1-carboxylate. Reaction R08166. No gene is listed for this step.
(4) (1R,6R)-6-Hydroxy-2-succinylcyclohexa-2,4-diene-1-carboxylate => 2-Succinylbenzoate. Reaction R04031. No gene is listed for this step.
(5) 2-Succinylbenzoate => 2-Succinylbenzoyl-CoA. ATP + 2-Succinylbenzoate + CoA <=> AMP + Diphosphate + 2-Succinylbenzoyl-CoA (R04030, EC 6.2.1.26). Catalysed by o-succinylbenzoate---CoA ligase: menE (GTU79_18990).
(6) 2-Succinylbenzoyl-CoA => 1,4-Dihydroxy-2-naphthoyl-CoA. 2-Succinylbenzoyl-CoA <=> 1,4-Dihydroxy-2-naphthoyl-CoA + H2O (R07263, EC 4.1.3.36). Catalysed by naphthoate synthase: menB (GTU79_19000).
(7) 1,4-Dihydroxy-2-naphthoyl-CoA => 1,4-Dihydroxy-2-naphthoate. 1,4-Dihydroxy-2-naphthoyl-CoA + H2O <=> 1,4-Dihydroxy-2-naphthoate + CoA (R07262, EC 3.1.2.28). Catalysed by 1,4-dihydroxy-2-naphthoyl-CoA hydrolase: GTU79_14255.
(8) 1,4-Dihydroxy-2-naphthoate + all-trans-Polyprenyl diphosphate => Demethylmenaquinol. Reaction R10757. No gene is listed for this step.
(9) Demethylmenaquinol => Menaquinol. Demethylmenaquinol + S-Adenosyl-L-methionine <=> Menaquinol + S-Adenosyl-L-homocysteine (R09736, EC 2.1.1.163). Catalysed by demethylmenaquinone methyltransferase / 2-methoxy-6-polyprenyl-1,4-benzoquinol methylase: ubiE.

[Reaction sequence 22 (genes listed for only part of it)]
(1) UMP <=> UDP. ATP + UMP <=> ADP + UDP (R00158, EC 2.7.4.22). Catalysed by uridylate kinase: pyrH (GTU79_05110).
(2) UDP <=> UTP. ATP + UDP <=> ADP + UTP (R00156, EC 2.7.4.6). Catalysed by nucleoside-diphosphate kinase: ndk.
(3) UTP => CTP. Reaction R00571 or R00573. No gene is listed for this step.
(4) CTP <=> CDP. ATP + CDP <=> ADP + CTP (R00570, EC 2.7.4.6). Catalysed by nucleoside-diphosphate kinase: ndk.

[Further reactions]
Coproporphyrin III => Fe-coproporphyrin III. Fe-coproporphyrin III + 2 H+ <=> Coproporphyrin III + Fe2+ (R11329, EC 4.99.1.9). Catalysed by protoporphyrin/coproporphyrin ferrochelatase: hemH.
D-Fructose 6-phosphate => D-Mannose 6-phosphate. D-Mannose 6-phosphate <=> D-Fructose 6-phosphate (R00772, EC 5.3.1.8). Catalysed by mannose-6-phosphate isomerase: manA (GTU79_14515).
D-Glucose 1-phosphate => UDP-glucose. UTP + D-Glucose 1-phosphate <=> Diphosphate + UDP-glucose (R00289, EC 2.7.7.9). Catalysed by UTP--glucose-1-phosphate uridylyltransferase: galU (GTU79_15645), GTU79_18395.
D-4'-Phosphopantothenate => (R)-4'-Phosphopantothenoyl-L-cysteine. CTP + D-4'-Phosphopantothenate + L-Cysteine <=> CMP + Diphosphate + (R)-4'-Phosphopantothenoyl-L-cysteine (R04231, EC 6.3.2.5). Catalysed by phosphopantothenoylcysteine decarboxylase / phosphopantothenate---cysteine ligase: coaBC (GTU79_28860).
(R)-4'-Phosphopantothenoyl-L-cysteine => Pantetheine 4'-phosphate. (R)-4'-Phosphopantothenoyl-L-cysteine <=> Pantetheine 4'-phosphate + CO2 (R03269, EC 4.1.1.36). Catalysed by phosphopantothenoylcysteine decarboxylase / phosphopantothenate---cysteine ligase: coaBC.
Pantetheine 4'-phosphate => Dephospho-CoA. ATP + Pantetheine 4'-phosphate <=> Diphosphate + Dephospho-CoA (R03035, EC 2.7.7.3). Catalysed by pantetheine-phosphate adenylyltransferase: coaD (GTU79_28835).
Dephospho-CoA => CoA. ATP + Dephospho-CoA <=> ADP + CoA (R00130, EC 2.7.1.24). Catalysed by dephospho-CoA kinase: coaE (GTU79_23105).
3-Aminopropanal => beta-Alanine. 3-Aminopropanal + NAD+ + H2O <=> beta-Alanine + NADH + H+ (R00904, EC 1.2.1.3). Catalysed by aldehyde dehydrogenase (NAD+): GTU79_04070, GTU79_09830, GTU79_17995.
8-Amino-7-(carboxyamino)nonanoate => Dethiobiotin. 8-Amino-7-(carboxyamino)nonanoate + ATP <=> Dethiobiotin + ADP + Orthophosphate (R12934, EC 6.3.3.3). Catalysed by dethiobiotin synthetase: bioD.
5,10-Methylenetetrahydrofolate <=> 5,10-Methenyltetrahydrofolate. 5,10-Methylenetetrahydrofolate + NADP+ <=> 5,10-Methenyltetrahydrofolate + NADPH (R01220, EC 1.5.1.5). Catalysed by methylenetetrahydrofolate dehydrogenase (NADP+) / methenyltetrahydrofolate cyclohydrolase: folD (GTU79_07115).
5,10-Methenyltetrahydrofolate <=> 10-Formyltetrahydrofolate. 5,10-Methenyltetrahydrofolate + H2O <=> 10-Formyltetrahydrofolate + H+ (R01655, EC 3.5.4.9). Catalysed by methylenetetrahydrofolate dehydrogenase (NADP+) / methenyltetrahydrofolate cyclohydrolase: folD.
Chorismate => 4-Amino-4-deoxychorismate. Chorismate + L-Glutamine <=> 4-Amino-4-deoxychorismate + L-Glutamate (R01716, EC 2.6.1.85). Catalysed by para-aminobenzoate synthetase component II: GTU79_02380; para-aminobenzoate synthetase component I: pabB (GTU79_15905).
4-Amino-4-deoxychorismate => 4-Aminobenzoate. 4-Amino-4-deoxychorismate <=> 4-Aminobenzoate + Pyruvate (R05553, EC 4.1.3.38). Catalysed by 4-amino-4-deoxychorismate lyase: pabC (GTU79_09240).
Phylloquinone => Phylloquinol. Phylloquinone + NADH + H+ <=> Phylloquinol + NAD+ (R03816, EC 1.6.5.2). Catalysed by NAD(P)H dehydrogenase (quinone): GTU79_21495; NAD(P)H dehydrogenase (quinone): wrbA (GTU79_08915); NAD(P)H dehydrogenase (quinone): GTU79_25735.
Heme => Heme O. Heme + H2O + trans,trans-Farnesyl diphosphate <=> Heme O + Diphosphate (R07411, EC 2.5.1.141). Catalysed by heme o synthase: cyoE (GTU79_06770).
GTP => 7,8-Dihydroneopterin 3'-triphosphate. GTP + H2O <=> 7,8-Dihydroneopterin 3'-triphosphate + Formate (R00424, EC 3.5.4.16). Catalysed by GTP cyclohydrolase IA: folE.
7,8-Dihydroneopterin 3'-triphosphate => 6-Pyruvoyltetrahydropterin. 7,8-Dihydroneopterin 3'-triphosphate <=> 6-Pyruvoyltetrahydropterin + Triphosphate (R04286, EC 4.2.3.12). Catalysed by 6-pyruvoyltetrahydropterin/6-carboxytetrahydropterin synthase: queD (GTU79_22705).
4-Methyl-5-(2-phosphooxyethyl)thiazole + 4-Amino-5-hydroxymethyl-2-methylpyrimidine diphosphate => Thiamin monophosphate. 4-Amino-5-hydroxymethyl-2-methylpyrimidine diphosphate + 4-Methyl-5-(2-phosphooxyethyl)thiazole <=> Diphosphate + Thiamin monophosphate (R03223, EC 2.5.1.3). Catalysed by thiamine-phosphate pyrophosphorylase: thiE.
Menaquinone => Menaquinol. Menaquinone + H+ + NADH <=> Menaquinol + NAD+ (R02964, EC 1.6.5.2). Catalysed by NAD(P)H dehydrogenase (quinone): GTU79_21495; NAD(P)H dehydrogenase (quinone): wrbA; NAD(P)H dehydrogenase (quinone): GTU79_25735.
NAD+ => NADP+. ATP + NAD+ <=> ADP + NADP+ (R00104, EC 2.7.1.23). Catalysed by NAD+ kinase: nadK (GTU79_21035).
Dihydrofolate <=> Folate. Dihydrofolate + NAD+ <=> Folate + NADH + H+ (R02235, EC 1.5.1.3). Catalysed by dihydrofolate reductase: folA.
Folate => Tetrahydrofolate. Tetrahydrofolate + 2 NAD+ <=> Folate + 2 NADH + 2 H+ (R00937, EC 1.5.1.3). Catalysed by dihydrofolate reductase: folA.
Tetrahydrofolate <=> THF-L-glutamate. ATP + Tetrahydrofolate + L-Glutamate <=> ADP + Orthophosphate + THF-L-glutamate (R00942, EC 6.3.2.17). Catalysed by dihydrofolate synthase / folylpolyglutamate synthase: folC.
Folate => Tetrahydrofolate. Tetrahydrofolate + 2 NADP+ <=> Folate + 2 NADPH + 2 H+ (R00940, EC 1.5.1.3). Catalysed by dihydrofolate reductase: folA.
Dihydrofolate <=> Folate. Dihydrofolate + NADP+ <=> Folate + NADPH + H+ (R02236, EC 1.5.1.3). Catalysed by dihydrofolate reductase: folA.
Thiamine => 5-(2-Hydroxyethyl)-4-methylthiazole + 4-Amino-5-hydroxymethyl-2-methylpyrimidine. Thiamine + H2O <=> 4-Amino-5-hydroxymethyl-2-methylpyrimidine + 5-(2-Hydroxyethyl)-4-methylthiazole + H+ (R02133, EC 3.5.99.2). Catalysed by thiaminase (transcriptional activator TenA): GTU79_27770.
4-Amino-5-hydroxymethyl-2-methylpyrimidine => 4-Amino-2-methyl-5-(phosphooxymethyl)pyrimidine. ATP + 4-Amino-5-hydroxymethyl-2-methylpyrimidine <=> ADP + 4-Amino-2-methyl-5-(phosphooxymethyl)pyrimidine (R03471, EC 2.7.1.49). Catalysed by hydroxymethylpyrimidine/phosphomethylpyrimidine kinase: thiD.
5-(2-Hydroxyethyl)-4-methylthiazole => 4-Methyl-5-(2-phosphooxyethyl)thiazole. ATP + 5-(2-Hydroxyethyl)-4-methylthiazole <=> ADP + 4-Methyl-5-(2-phosphooxyethyl)thiazole (R04448, EC 2.7.1.50). Catalysed by hydroxyethylthiazole kinase: thiM (GTU79_20500).
Enzyme N6-(dihydrolipoyl)lysine <=> Enzyme N6-(lipoyl)lysine. Enzyme N6-(dihydrolipoyl)lysine + NAD+ <=> Enzyme N6-(lipoyl)lysine + NADH + H+ (R07618, EC 1.8.1.4). Catalysed by dihydrolipoyl dehydrogenase: lpdA (GTU79_23020).
Pyridoxal <=> Pyridoxal phosphate. ATP + Pyridoxal <=> ADP + Pyridoxal phosphate (R00174, EC 2.7.1.35). Catalysed by pyridoxine kinase: pdxK (GTU79_10880).
L-Methionine => S-Adenosyl-L-methionine. Orthophosphate + Diphosphate + S-Adenosyl-L-methionine <=> ATP + L-Methionine + H2O (R00177, EC 2.5.1.6). Catalysed by S-adenosylmethionine synthetase: metK (GTU79_04235).
Nicotinamide => Nicotinate. Nicotinamide + H2O <=> Nicotinate + Ammonia (R01268, EC 3.5.1.19). Catalysed by nicotinamidase/pyrazinamidase: pncA (GTU79_15710).
Nicotinate => Nicotinate D-ribonucleotide. Nicotinate D-ribonucleotide + Diphosphate + ADP + Orthophosphate <=> Nicotinate + 5-Phospho-alpha-D-ribose 1-diphosphate + ATP + H2O + H+ (R01724, EC 6.3.4.21). Catalysed by nicotinate phosphoribosyltransferase: pncB (GTU79_08560).
Cob(I)alamin => Cobamide coenzyme. ATP + Cob(I)alamin <=> Triphosphate + Cobamide coenzyme (R01492, EC 2.5.1.17). Catalysed by cob(I)alamin adenosyltransferase: cobO.
Pyridoxine <=> Pyridoxine phosphate. ATP + Pyridoxine <=> ADP + Pyridoxine phosphate (R01909, EC 2.7.1.35). Catalysed by pyridoxine kinase: pdxK.
L-Cysteine => [Enzyme]-S-sulfanylcysteine. [Enzyme]-cysteine + L-Cysteine <=> [Enzyme]-S-sulfanylcysteine + L-Alanine (R07460, EC 2.8.1.7). Catalysed by cysteine desulfurase: nifS (GTU79_13530), GTU79_20805.
7,8-Dihydrobiopterin => Tetrahydrobiopterin. Tetrahydrobiopterin + NADP+ <=> 7,8-Dihydrobiopterin + NADPH + H+ (R11765, EC 1.5.1.3). Catalysed by dihydrofolate reductase: folA.
THF-polyglutamate <=> THF-polyglutamate. ATP + THF-polyglutamate(n) + L-Glutamate <=> ADP + Orthophosphate + THF-polyglutamate(n+1) (R04241, EC 6.3.2.17). Catalysed by dihydrofolate synthase / folylpolyglutamate synthase: folC.

[Other genes on the map]
GTU79_23640: SCP2 domain-containing protein [K24843]

Name of this pathway: Biosynthesis of cofactors - Sodalis ligni
KEGG pathway slig01240

[Modules complete in this genome]
Tetrahydrofolate biosynthesis, GTP => THF (M00126)
Adenine ribonucleotide biosynthesis, IMP => ADP,ATP (M00049)
De novo pyrimidine biosynthesis, glutamine (+ PRPP) => UMP (M00051)
NAD biosynthesis, aspartate => quinolinate => NAD (M00115)
Ubiquinone biosynthesis, prokaryotes, chorismate (+ polyprenyl-PP) => ubiquinol (M00117)
Glutathione biosynthesis, glutamate => glutathione (M00118)
Pantothenate biosynthesis, valine/L-aspartate => pantothenate (M00119)
Heme biosynthesis, plants and bacteria, glutamate => heme (M00121)
Biotin biosynthesis, pimeloyl-ACP/CoA => biotin (M00123)
Pimeloyl-ACP biosynthesis, BioC-BioH pathway, malonyl-ACP => pimeloyl-ACP (M00572)
Siroheme biosynthesis, glutamyl-tRNA => siroheme (M00846)
Lipoic acid biosynthesis, plants and bacteria, octanoyl-ACP => dihydrolipoyl-E2/H (M00881)
Molybdenum cofactor biosynthesis, GTP => molybdenum cofactor (M00880)
Ubiquinone biosynthesis, O2-independent, prokaryotes, chorismate (+ polyprenyl-PP) => ubiquinol (M00989)
